SGB_006 (petemeng/metagenomics-best-practices): pyruvate fermentation to isobutanol (engineered)
Organism: an organism or community that the file does not name
39 reactions and 10 genes.

1. Ethanol:NAD+ oxidoreductase (rxn00543_c0), EC 1.1.1.1
   NAD + Ethanol ⇌ H+ + NADH + Acetaldehyde  (cytosol)
   Genes: SGB_006__k141_11288_1 or SGB_006__k141_39141_3 or SGB_006__k141_8422_6

2. Glycerol:NAD+ oxidoreductase (rxn00763_c0), EC 1.1.1.1
   NAD + Glycerol ⇌ H+ + NADH + D-Glyceraldehyde  (cytosol)
   Genes: SGB_006__k141_11288_1 or SGB_006__k141_39141_3 or SGB_006__k141_8422_6

3. Retinol:NAD+ oxidoreductase (rxn01530_c0), EC 1.1.1.1
   NAD + Retinol ⇌ H+ + NADH + Retinal  (cytosol)
   Genes: SGB_006__k141_11288_1 or SGB_006__k141_39141_3 or SGB_006__k141_8422_6

4. (R)-Mevalonate:NAD+ oxidoreductase (rxn01608_c0), EC 1.1.1.1
   NADH + Mevaldate → NAD + Mevalonic acid  (cytosol)
   Genes: SGB_006__k141_11288_1 or SGB_006__k141_39141_3 or SGB_006__k141_8422_6

5. Propane-1,3-diol:NAD+ 1-oxidoreductase (rxn01710_c0), EC 1.1.1.1
   H+ + NADH + Propanal ⇌ NAD + Optal  (cytosol)
   Genes: SGB_006__k141_11288_1 or SGB_006__k141_39141_3 or SGB_006__k141_8422_6

6. Phenylethylalcohol:NAD+ oxidoreductase (rxn01902_c0), EC 1.1.1.1
   NAD + 2-phenylethanol ⇌ H+ + NADH + alpha-Tolualdehyde  (cytosol)
   Genes: SGB_006__k141_11288_1 or SGB_006__k141_39141_3 or SGB_006__k141_8422_6

7. 4-Hydroxyphenylethanol:NAD+ oxidoreductase (rxn02996_c0), EC 1.1.1.1
   NAD + Tyrosol ⇌ H+ + NADH + 4-Hydroxyphenylacetaldehyde  (cytosol)
   Genes: SGB_006__k141_11288_1 or SGB_006__k141_39141_3 or SGB_006__k141_8422_6

8. rxn03282 (rxn03282_c0), EC 1.1.1.1
   NAD + 5beta-Cholestane-3alpha,7alpha,26-triol ⇌ H+ + NADH + 3alpha,7alpha-Dihydroxy-5beta-cholestan-26-al  (cytosol)
   Genes: SGB_006__k141_11288_1 or SGB_006__k141_39141_3 or SGB_006__k141_8422_6

9. 3,4-Dihydroxyphenylethyleneglycol:NAD+ oxidoreductase (rxn03333_c0), EC 1.1.1.1
   NAD + 3,4-Dihydroxyphenylethyleneglycol ⇌ H+ + NADH + 3,4-Dihydroxymandelaldehyde  (cytosol)
   Genes: SGB_006__k141_11288_1 or SGB_006__k141_39141_3 or SGB_006__k141_8422_6

10. 3-Methylbutanol:NAD(P) oxidoreductase (rxn03955_c0), EC 1.1.1.1
   NAD + Isoamyl alcohol ⇌ H+ + NADH + 3-Methylbutanal  (cytosol)
   Genes: SGB_006__k141_11288_1 or SGB_006__k141_39141_3 or SGB_006__k141_8422_6

11. 1-hydroxymethylnaphthalene:NAD+ oxidoreductase (rxn04726_c0), EC 1.1.1.1
   NAD + 1-Naphthalenemethanol ⇌ H+ + NADH + 1-Naphthaldehyde  (cytosol)
   Genes: SGB_006__k141_11288_1 or SGB_006__k141_39141_3 or SGB_006__k141_8422_6

12. (2-naphthyl)methanol:NAD+ oxidoreductase (rxn04736_c0), EC 1.1.1.1
   NAD + (2-Naphthyl)methanol ⇌ H+ + NADH + 2-Naphthaldehyde  (cytosol)
   Genes: SGB_006__k141_11288_1 or SGB_006__k141_39141_3 or SGB_006__k141_8422_6

13. Trichloroethanol:NAD+ oxidoreductase (rxn04908_c0), EC 1.1.1.1
   H+ + NADH + Chloral hydrate → H2O + NAD + Trichloroethanol  (cytosol)
   Genes: SGB_006__k141_11288_1 or SGB_006__k141_39141_3 or SGB_006__k141_8422_6

14. alcophosphamide:NAD+ oxidoreductase (rxn11809_c0), EC 1.1.1.1
   H+ + NADH + Aldophosphamide ⇌ NAD + Alcophosphamide  (cytosol)
   Genes: SGB_006__k141_11288_1 or SGB_006__k141_39141_3 or SGB_006__k141_8422_6

15. 2-phenyl-1,3-propanediol monocarbamate:NAD+ oxidoreductase (rxn11834_c0), EC 1.1.1.1
   NAD + 2-Phenyl-1,3-propanediol monocarbamate ⇌ H+ + NADH + 3-Carbamoyl-2-phenylpropionaldehyde  (cytosol)
   Genes: SGB_006__k141_11288_1 or SGB_006__k141_39141_3 or SGB_006__k141_8422_6

16. 4-hydroxy-5-phenyltetrahydro-1,3-oxazin-2-one:NAD+ oxidoreductase (rxn11838_c0), EC 1.1.1.1
   NAD + 4-Hydroxy-5-phenyltetrahydro-1,3-oxazin-2-one ⇌ H+ + NADH + 5-Phenyl-1,3-oxazinane-2,4-dione  (cytosol)
   Genes: SGB_006__k141_11288_1 or SGB_006__k141_39141_3 or SGB_006__k141_8422_6

17. 3-Methyl-2-oxobutanoate decarboxylase (rxn13203_c0), EC 4.1.1.72
   CO2 + 2-methylpropanal → H+ + 3-Methyl-2-oxobutanoate  (cytosol)

18. aldehyde dehydrogenase (isobutyl alcohol, NAD) (rxn13224_c0), EC 1.1.1.1
   H+ + NADH + 2-methylpropanal → NAD + Isobutyl alcohol  (cytosol)
   Genes: SGB_006__k141_11288_1 or SGB_006__k141_39141_3 or SGB_006__k141_8422_6

19. trans-3-Chloro-2-propene-1-ol:NAD+ oxidoreductase (rxn14054_c0), EC 1.1.1.1
   NAD + trans-3-Chloro-2-propene-1-ol ⇌ H+ + NADH + 3-Chloroallyl aldehyde  (cytosol)
   Genes: SGB_006__k141_11288_1 or SGB_006__k141_39141_3 or SGB_006__k141_8422_6

20. cis-3-Chloro-2-propene-1-ol:NAD+ oxidoreductase (rxn14089_c0), EC 1.1.1.1
   NAD + cis-3-Chloro-2-propene-1-ol ⇌ H+ + NADH + cis-3-Chloroallyl aldehyde  (cytosol)
   Genes: SGB_006__k141_11288_1 or SGB_006__k141_39141_3 or SGB_006__k141_8422_6

21. (R)-2,3-Dihydroxy-3-methylbutanoate:NADP+ oxidoreductase (isomerizing) (rxn15466_c0), EC 1.1.1.86
   NADP + (2R)-2,3-dihydroxy-3-methylbutanoate ⇌ H+ + NADPH + (2S)-2-hydroxy-2-methyl-3-oxobutanoate  (cytosol)
   Genes: SGB_006__k141_41887_1

22. (S)-2-Acetolactate pyruvate-lyase (carboxylating) (rxn15491_c0), EC 2.2.1.6
   TPP + (2S)-2-hydroxy-2-methyl-3-oxobutanoate ⇌ Pyruvate + 2-Hydroxyethyl-ThPP  (cytosol)
   Genes: SGB_006__k141_16279_8 and (SGB_006__k141_17799_2 or SGB_006__k141_53500_1)

23. pyruvate:pyruvate acetaldehydetransferase (decarboxylating) (rxn00003_c0), EC 2.2.1.6
   H+ + 2 Pyruvate → CO2 + ALCTT  (cytosol)
   Genes: SGB_006__k141_16279_8 and (SGB_006__k141_17799_2 or SGB_006__k141_53500_1)

24. 2-Acetolactate pyruvate-lyase (carboxylating) (rxn02185_c0), EC 2.2.1.6
   ALCTT + TPP ⇌ Pyruvate + 2-Hydroxyethyl-ThPP  (cytosol)
   Genes: SGB_006__k141_16279_8 and (SGB_006__k141_17799_2 or SGB_006__k141_53500_1)

25. pyruvate:thiamin diphosphate acetaldehydetransferase (decarboxylating) (rxn00011_c0), EC 1.2.4.1
   H+ + Pyruvate + TPP → CO2 + 2-Hydroxyethyl-ThPP  (cytosol)
   Genes: (SGB_006__k141_16279_8 or SGB_006__k141_52449_2) and (SGB_006__k141_17799_2 or SGB_006__k141_53500_1)

26. (S)-2-Aceto-2-hydroxybutanoate pyruvate-lyase (carboxylating) (rxn03194_c0), EC 2.2.1.6
   2-Hydroxyethyl-ThPP + 2-Oxobutyrate ⇌ TPP + 2-Aceto-2-hydroxybutanoate  (cytosol)
   Genes: SGB_006__k141_16279_8 and (SGB_006__k141_17799_2 or SGB_006__k141_53500_1)

27. (S)-2-Aceto-2-hydroxybutanoate:NADP+ oxidoreductase (isomerizing) (rxn03436_c0), EC 1.1.1.86
   2-Aceto-2-hydroxybutanoate ⇌ (R)-3-Hydroxy-3-methyl-2-oxopentanoate  (cytosol)
   Genes: SGB_006__k141_41887_1

28. (R)-2,3-Dihydroxy-3-methylpentanoate:NADP+ oxidoreductase (isomerizing) (rxn03435_c0), EC 1.1.1.86
   NADP + 2,3-Dihydroxy-3-methylvalerate ⇌ H+ + NADPH + (R)-3-Hydroxy-3-methyl-2-oxopentanoate  (cytosol)
   Genes: SGB_006__k141_41887_1

29. ketol-acid reductoisomerase (2-Acetolactate) (rxn08764_c0), EC 1.1.1.86
   H+ + NADPH + 2-Aceto-2-hydroxybutanoate ⇌ NADP + 2,3-Dihydroxy-3-methylvalerate  (cytosol)
   Genes: SGB_006__k141_41887_1

30. (R)-2,3-Dihydroxy-3-methylpentanoate hydro-lyase (rxn03437_c0), EC 4.2.1.9
   2,3-Dihydroxy-3-methylvalerate → H2O + 3MOP  (cytosol)
   Genes: SGB_006__k141_38679_1 or SGB_006__k141_46471_1

31. (3S)-3-Methyl-2-oxopentanoate carboxy-lyase (rxn02748_c0), EC 4.1.1.72
   H+ + 3MOP → CO2 + 2-Methylbutanal  (cytosol)

32. dihydroxy-acid dehydratase (2,3-dihydroxy-3-methylpentanoate) (rxn09889_c0), EC 4.2.1.9
   2,3-Dihydroxy-3-methylvalerate → H2O + (R)-2-Oxo-3-methylpentanoate  (cytosol)
   Genes: SGB_006__k141_38679_1 or SGB_006__k141_46471_1

33. pyruvate:2-oxobutanoate acetaldehydetransferase (decarboxylating) (rxn08043_c0), EC 2.2.1.6
   H+ + Pyruvate + 2-Oxobutyrate → CO2 + 2-Aceto-2-hydroxybutanoate  (cytosol)
   Genes: SGB_006__k141_16279_8 and (SGB_006__k141_17799_2 or SGB_006__k141_53500_1)

34. pyruvate:pyruvate acetaldehydetransferase (decarboxylating) (rxn15021_c0), EC 2.2.1.6
   H+ + 2 Pyruvate → CO2 + (2S)-2-hydroxy-2-methyl-3-oxobutanoate  (cytosol)
   Genes: SGB_006__k141_16279_8 and (SGB_006__k141_17799_2 or SGB_006__k141_53500_1)

35. (S)-2-Acetolactate methylmutase (rxn15511_c0), EC 1.1.1.86
   (2S)-2-hydroxy-2-methyl-3-oxobutanoate ⇌ 2-Oxo-3-hydroxyisovalerate  (cytosol)
   Genes: SGB_006__k141_41887_1

36. (R)-2,3-Dihydroxy-3-methylbutanoate:NADP+ oxidoreductase (isomerizing) (rxn03068_c0), EC 1.1.1.86
   NADP + 2,3-Dihydroxy-isovalerate ⇌ H+ + NADPH + 2-Oxo-3-hydroxyisovalerate  (cytosol)
   Genes: SGB_006__k141_41887_1

37. 2,3-Dihydroxy-3-methylbutanoate:NADP+ oxidoreductase (isomerizing) (rxn02186_c0), EC 1.1.1.86
   H+ + ALCTT + NADPH → NADP + 2,3-Dihydroxy-isovalerate  (cytosol)
   Genes: SGB_006__k141_41887_1

38. 2,3-Dihydroxy-3-methylbutanoate hydro-lyase (rxn00898_c0), EC 4.2.1.9
   2,3-Dihydroxy-isovalerate → H2O + 3-Methyl-2-oxobutanoate  (cytosol)
   Genes: SGB_006__k141_38679_1 or SGB_006__k141_46471_1

39. (R)-2,3-Dihydroxy-3-methylbutanoate hydro-lyase (rxn15467_c0), EC 4.2.1.9
   (2R)-2,3-dihydroxy-3-methylbutanoate → H2O + 3-Methyl-2-oxobutanoate  (cytosol)
   Genes: SGB_006__k141_38679_1 or SGB_006__k141_46471_1

Genes: SGB_006__k141_16279_8, SGB_006__k141_17799_2, SGB_006__k141_53500_1, SGB_006__k141_52449_2, SGB_006__k141_11288_1, SGB_006__k141_39141_3, SGB_006__k141_8422_6, SGB_006__k141_38679_1, SGB_006__k141_46471_1, SGB_006__k141_41887_1